Model Exported from COBRA Toolbox (emilpaulitz/PCM): Carotenoid metabolism
Organism: an organism or community that the file does not name
36 reactions and 9 genes.

1. geranylgeranyl-diphosphate:geranylgeranyl-diphosphate geranylgeranyltransferase (prephytoene-diphosphate-forming); 2.5.2.32, EC 2.5.1.32, 2.5.1.148
   2 Geranylgeranyl_diphosphate ⇌ Diphosphate, Pyrophosphate + Prephytoene diphosphate  (chloroplast)
   Genes: LOC110896060 or lcl_NC_035439.2_prot_XP_021997502.1_1399

2. prephytoene diphosphate:geranylgeranyl-diphosphate geranylgeranyltransferase; 2.5.2.32, EC 2.5.1.32
   Prephytoene diphosphate ⇌ Diphosphate, Pyrophosphate + all-trans-Phytoene  (chloroplast)
   Genes: LOC110896060 or lcl_NC_035439.2_prot_XP_021997502.1_1399

3. prephytoene diphosphate:geranylgeranyl-diphosphate geranylgeranyltransferase; 2.5.2.32, EC 2.5.1.32
   Prephytoene diphosphate ⇌ Diphosphate, Pyrophosphate + 15-cis-Phytoene  (chloroplast)
   Genes: LOC110896060 or lcl_NC_035439.2_prot_XP_021997502.1_1399

4. 15-cis-phytoene:plastoquinone oxidoreductase, EC 1.3.5.5
   15-cis-Phytoene + 2 Plastoquinone-9 → 2 Plastoquinol-9 + 9,15,9'-tricis-zeta-Carotene  (chloroplast)
   Genes: LOC110913080 or lcl_NC_035447.2_prot_XP_022013639.1_4850

5. 9,15,9'-tricis-zeta-carotene cis-trans-isomerase, EC 5.2.1.12
   9,15,9'-tricis-zeta-Carotene ⇌ 9,9'-dicis-zeta-Carotene  (chloroplast)
   Genes: LOC110885023

6. 9,9'-dicis-zeta-carotene:quinone oxidoreductase, EC 1.3.5.6
   2 Quinone + 9,9'-dicis-zeta-Carotene ⇌ 2 Hydroquinone + 7,9,7',9'-tetracis-Lycopene  (chloroplast)
   Genes: LOC110909342 or lcl_NC_035446.2_prot_XP_022010060.1_2359

7. 9,9'-dicis-zeta-carotene:quinone oxidoreductase, EC 1.3.5.6
   Quinone + 9,9'-dicis-zeta-Carotene ⇌ Hydroquinone + 7,9,9'-tricis-Neurosporene  (chloroplast)
   Genes: LOC110909342 or lcl_NC_035446.2_prot_XP_022010060.1_2359

8. 7,9,9'-tricis-neurosporene:quinone oxidoreductase, EC 1.3.5.6
   Quinone + 7,9,9'-tricis-Neurosporene ⇌ Hydroquinone + 7,9,7',9'-tetracis-Lycopene  (chloroplast)
   Genes: LOC110909342 or lcl_NC_035446.2_prot_XP_022010060.1_2359

9. 15-cis-phytoene:plastoquinone oxidoreductase, EC 1.3.5.5
   15-cis-Phytoene + Plastoquinone-9 → Plastoquinol-9 + 15,9'-dicis-Phytofluene  (chloroplast)
   Genes: LOC110913080 or lcl_NC_035447.2_prot_XP_022013639.1_4850

10. 15,9'-dicis-phytofluene:plastoquinone oxidoreductase, EC 1.3.5.5
   Plastoquinone-9 + 15,9'-dicis-Phytofluene → Plastoquinol-9 + 9,15,9'-tricis-zeta-Carotene  (chloroplast)
   Genes: LOC110913080 or lcl_NC_035447.2_prot_XP_022013639.1_4850

11. 15-cis-phytoene:plastoquinone oxidoreductase, EC 1.3.5.5
   Nicotinamide adenine dinucleotide + all-trans-Phytoene ⇌ Nicotinamide adenine dinucleotide - reduced + H+, proton + all-trans-Phytofluene  (chloroplast)
   Genes: LOC110913080 or lcl_NC_035447.2_prot_XP_022013639.1_4850

12. 15-cis-phytoene:acceptor oxidoreductase, EC 1.3.5.5, 1.3.99.30
   Nicotinamide adenine dinucleotide + all-trans-Phytofluene ⇌ Nicotinamide adenine dinucleotide - reduced + H+, proton + all-trans-zeta-Carotene  (chloroplast)
   Genes: LOC110913080 or lcl_NC_035447.2_prot_XP_022013639.1_4850

13. zeta-Carotene, hydrogen-donor:oxygen oxidoreductase, EC 1.3.5.6, 1.3.99.30
   Nicotinamide adenine dinucleotide - reduced + O2, oxygen + H+, proton + all-trans-zeta-Carotene ⇌ 2 H2O, water + Nicotinamide adenine dinucleotide + all-trans-Neurosporene  (chloroplast)
   Genes: LOC110909342 or lcl_NC_035446.2_prot_XP_022010060.1_2359

14. Neurosporene, hydrogen-donor:oxygen oxidoreductase, EC 1.3.5.6, 1.3.99.30
   Nicotinamide adenine dinucleotide - reduced + O2, oxygen + H+, proton + all-trans-Neurosporene ⇌ 2 H2O, water + Nicotinamide adenine dinucleotide + Lycopene  (chloroplast)
   Genes: LOC110909342 or lcl_NC_035446.2_prot_XP_022010060.1_2359

15. alpha-carotene,reduced ferredoxin [iron-sulfur] cluster:oxygen 3-oxidoreductase, EC 1.14.15.24
   O2, oxygen + 2 H+, proton + 2 Reduced ferredoxin + alpha-Carotene ⇌ H2O, water + 2 Oxidized ferredoxin + Zeinoxanthin  (chloroplast)
   Genes: lcl_NC_035447.2_prot_XP_022013315.1_4617

16. zeinoxanthin,[reduced NADPH---hemoprotein reductase]:oxygen oxidoreductase (3-hydroxylating), EC 1.14.14.158
   O2, oxygen + H+, proton + [Reduced NADPH---hemoprotein reductase] + Zeinoxanthin ⇌ H2O, water + [Oxidized NADPH---hemoprotein reductase] + Lutein  (chloroplast)

17. echinenone,reduced ferredoxin [iron-sulfur] cluster:oxygen 3-oxidoreductase, EC 1.14.15.24
   O2, oxygen + 2 H+, proton + 2 Reduced ferredoxin + Echinenone ⇌ H2O, water + 2 Oxidized ferredoxin + 3'-Hydroxyechinenone  (chloroplast)
   Genes: lcl_NC_035447.2_prot_XP_022013315.1_4617

18. echinenone,reduced ferredoxin [iron-sulfur] cluster:oxygen 3-oxidoreductase, EC 1.14.15.24
   O2, oxygen + 2 H+, proton + 2 Reduced ferredoxin + Echinenone ⇌ H2O, water + 2 Oxidized ferredoxin + 3-Hydroxyechinenone  (chloroplast)
   Genes: lcl_NC_035447.2_prot_XP_022013315.1_4617

19. 3'-hydroxyechinenone,reduced ferredoxin [iron-sulfur] cluster:oxygen 3-oxidoreductase, EC 1.14.15.24
   O2, oxygen + 2 H+, proton + 2 Reduced ferredoxin + 3'-Hydroxyechinenone ⇌ H2O, water + 2 Oxidized ferredoxin + Adonixanthin  (chloroplast)
   Genes: lcl_NC_035447.2_prot_XP_022013315.1_4617

20. 3-hydroxyechinenone,reduced ferredoxin [iron-sulfur] cluster:oxygen 3-oxidoreductase, EC 1.14.15.24
   O2, oxygen + 2 H+, proton + 2 Reduced ferredoxin + 3-Hydroxyechinenone ⇌ H2O, water + 2 Oxidized ferredoxin + Adonixanthin  (chloroplast)
   Genes: lcl_NC_035447.2_prot_XP_022013315.1_4617

21. alpha-cryptoxanthin,reduced ferredoxin [iron-sulfur] cluster:oxygen 3-oxidoreductase, EC 1.14.15.24
   O2, oxygen + 2 H+, proton + 2 Reduced ferredoxin + alpha-Cryptoxanthin ⇌ H2O, water + 2 Oxidized ferredoxin + Lutein  (chloroplast)
   Genes: lcl_NC_035447.2_prot_XP_022013315.1_4617

22. canthaxanthin,reduced ferredoxin [iron-sulfur] cluster:oxygen 3-oxidoreductase, EC 1.14.15.24
   O2, oxygen + 2 H+, proton + 2 Reduced ferredoxin + Canthaxanthin ⇌ H2O, water + 2 Oxidized ferredoxin + Phoenicoxanthin  (chloroplast)
   Genes: lcl_NC_035447.2_prot_XP_022013315.1_4617

23. phoenicoxanthin,reduced ferredoxin [iron-sulfur] cluster:oxygen 3'-oxidoreductase, EC 1.14.15.24
   O2, oxygen + 2 H+, proton + 2 Reduced ferredoxin + Phoenicoxanthin ⇌ H2O, water + 2 Oxidized ferredoxin + Astaxanthin  (chloroplast)
   Genes: lcl_NC_035447.2_prot_XP_022013315.1_4617

24. cytochrome P-450 reductase, EC 1.6.2.4
   Nicotinamide adenine dinucleotide phosphate - reduced + [Oxidized NADPH---hemoprotein reductase] ⇌ Nicotinamide adenine dinucleotide phosphate + [Reduced NADPH---hemoprotein reductase]  (chloroplast)
   Note: Probably in the ER; noother way to reduce this compound was found

25. carotenoid beta-end group lyase (decyclizing), EC 5.5.1.19
   Lycopene → gamma-carotene  (chloroplast)
   Genes: lcl_NC_035433.2_prot_XP_021982812.1_1134

26. carotenoid beta-end group lyase (decyclizing), EC 5.5.1.19
   gamma-carotene → beta-Carotene  (chloroplast)
   Genes: lcl_NC_035433.2_prot_XP_021982812.1_1134

27. beta-carotene,reduced ferredoxin [iron-sulfur] cluster:oxygen 3-oxidoreductase, EC 1.14.15.24
   O2, oxygen + 2 H+, proton + 2 Reduced ferredoxin + beta-Carotene → H2O, water + 2 Oxidized ferredoxin + beta-Cryptoxanthin  (chloroplast)
   Genes: lcl_NC_035447.2_prot_XP_022013315.1_4617

28. beta-cryptoxanthin,reduced ferredoxin [iron-sulfur] cluster:oxygen 3-oxidoreductase, EC 1.14.15.24
   O2, oxygen + 2 H+, proton + 2 Reduced ferredoxin + beta-Cryptoxanthin → H2O, water + 2 Oxidized ferredoxin + Zeaxanthin  (chloroplast)
   Genes: lcl_NC_035447.2_prot_XP_022013315.1_4617

29. zeaxanthin,NADH:oxygen oxidoreductase, EC 1.14.15.21
   O2, oxygen + 2 H+, proton + 2 Reduced ferredoxin + Zeaxanthin → H2O, water + 2 Oxidized ferredoxin + Antheraxanthin  (chloroplast)

30. zeaxanthin,NADH:oxygen oxidoreductase, EC 1.14.15.21
   O2, oxygen + 2 H+, proton + 2 Reduced ferredoxin + Antheraxanthin → H2O, water + 2 Oxidized ferredoxin + Violaxanthin  (chloroplast)

31. beta-carotene,reduced ferredoxin [iron-sulfur] cluster:oxygen 3-oxidoreductase, EC 1.14.15.24
   2 O2, oxygen + 4 H+, proton + 4 Reduced ferredoxin + beta-Carotene → 2 H2O, water + 4 Oxidized ferredoxin + Zeaxanthin  (chloroplast)
   Genes: lcl_NC_035447.2_prot_XP_022013315.1_4617

32. carotenoid psi-end group lyase (decyclizing); 5.5.1.18
   Lycopene → delta-Carotene  (chloroplast)

33. carotenoid beta-end group lyase (decyclizing); 5.5.1.19
   delta-Carotene → alpha-Carotene  (chloroplast)
   Genes: lcl_NC_035433.2_prot_XP_021982812.1_1134

34. carotenoid beta-end group lyase (decyclizing); 5.5.1.19
   all-trans-Neurosporene ⇌ beta-Zeacarotene  (chloroplast)
   Genes: lcl_NC_035433.2_prot_XP_021982812.1_1134

35. carotenoid beta-end group lyase (decyclizing); 5.5.1.19
   beta-Zeacarotene ⇌ 7,8-Dihydro-beta-carotene  (chloroplast)
   Genes: lcl_NC_035433.2_prot_XP_021982812.1_1134

36. lycopene cyclase; 5.5.1.19
   3,4-Dehydrolycopene ⇌ Torulene  (chloroplast)
   Genes: lcl_NC_035433.2_prot_XP_021982812.1_1134